Pathway: 2-Oxocarboxylic acid metabolism - Mycoplasmoides pneumoniae FH
KEGG pathway mpj01210
Organism: Mycoplasmoides pneumoniae FH (Prokaryotes > Bacteria > Mycoplasmatota > Mycoplasmoides)
Genes are placed on KEGG's reference pathway by orthology. The organism may not use every step.
Class: Pathway map

[Reactions]
2-Oxoglutarate => Succinyl-CoA. 2-Oxoglutarate + CoA + NAD+ <=> Succinyl-CoA + CO2 + NADH + H+ (R08549, EC 1.2.1.105). Catalysed by dihydrolipoyl dehydrogenase: lpdA (MPNE_0452).
2-Oxoadipate => Glutaryl-CoA. 2-Oxoadipate + CoA + NAD+ <=> Glutaryl-CoA + CO2 + NADH + H+ (R01933, EC 1.2.1.-). Catalysed by dihydrolipoyl dehydrogenase: lpdA.
Pyruvate => Acetyl-CoA. Pyruvate + CoA + NAD+ <=> Acetyl-CoA + CO2 + NADH + H+ (R00209, EC 1.2.1.104). Catalysed by pyruvate dehydrogenase E1 component subunit alpha: pdhA (MPNE_0455); pyruvate dehydrogenase E1 component subunit beta: pdhB (MPNE_0454); dihydrolipoyl dehydrogenase: lpdA; pyruvate dehydrogenase E2 component (dihydrolipoyllysine-residue acetyltransferase): MPNE_0453.
3-Methyl-2-oxobutanoic acid => 2-Methylpropanoyl-CoA. 3-Methyl-2-oxobutanoic acid + CoA + NAD+ <=> 2-Methylpropanoyl-CoA + CO2 + NADH + H+ (R01210, EC 1.2.1.25). Catalysed by dihydrolipoyl dehydrogenase: lpdA.
(S)-3-Methyl-2-oxopentanoic acid => (S)-2-Methylbutanoyl-CoA. (S)-3-Methyl-2-oxopentanoic acid + CoA + NAD+ <=> (S)-2-Methylbutanoyl-CoA + CO2 + NADH + H+ (R03171, EC 1.2.1.25). Catalysed by dihydrolipoyl dehydrogenase: lpdA.
4-Methyl-2-oxopentanoate => 3-Methylbutanoyl-CoA. 4-Methyl-2-oxopentanoate + CoA + NAD+ <=> 3-Methylbutanoyl-CoA + CO2 + NADH + H+ (R01651, EC 1.2.1.25). Catalysed by dihydrolipoyl dehydrogenase: lpdA.

[Modules complete in this genome]
Pyruvate oxidation, pyruvate => acetyl-CoA (M00307)
